Biosynthesis of secondary metabolites - Rhodococcus sp. M8-33 (part 1 of 2)
KEGG pathway rhoq01110
Organism: Rhodococcus sp. M8-33 (Prokaryotes > Bacteria > Actinomycetota > Rhodococcus)
The steps and any description are KEGG's general ones. This genome's genes are matched to them by orthology.
Only part of this genome's gene assignments is listed here.
Class: Pathway map

Valine/isoleucine biosynthesis, pyruvate => valine / 2-oxobutanoate => isoleucine (module M00019, complete in this genome):
1. Pyruvate <=> (S)-2-Acetolactate. (S)-2-Acetolactate + CO2 <=> 2 Pyruvate (R00226, EC 2.2.1.6). Catalysed by acetolactate synthase I/III small subunit: ilvN (QWW98_06105).
2. (S)-2-Acetolactate <=> 3-Hydroxy-3-methyl-2-oxobutanoic acid (R05071, EC 1.1.1.86). Catalysed by ketol-acid reductoisomerase: ilvC (QWW98_06100).
3. 3-Hydroxy-3-methyl-2-oxobutanoic acid <=> (R)-2,3-Dihydroxy-3-methylbutanoate. (R)-2,3-Dihydroxy-3-methylbutanoate + NADP+ <=> 3-Hydroxy-3-methyl-2-oxobutanoic acid + NADPH + H+ (R04440, EC 1.1.1.86). Catalysed by ketol-acid reductoisomerase: ilvC.
- Alternative to steps 2-3: (S)-2-Acetolactate => (R)-2,3-Dihydroxy-3-methylbutanoate. (R)-2,3-Dihydroxy-3-methylbutanoate + NADP+ <=> (S)-2-Acetolactate + NADPH + H+ (R04439, EC 1.1.1.86). Catalysed by ketol-acid reductoisomerase: ilvC.
4. (R)-2,3-Dihydroxy-3-methylbutanoate <=> 3-Methyl-2-oxobutanoic acid. (R)-2,3-Dihydroxy-3-methylbutanoate <=> 3-Methyl-2-oxobutanoic acid + H2O (R04441, EC 4.2.1.9). Catalysed by dihydroxy-acid dehydratase: ilvD (QWW98_06120), ilvD (QWW98_13495).
5. 3-Methyl-2-oxobutanoic acid <=> L-Valine. Reaction R01214.
6. New starting compound: 2-Oxobutanoate <=> (S)-2-Aceto-2-hydroxybutanoate. Pyruvate + 2-Oxobutanoate <=> (S)-2-Aceto-2-hydroxybutanoate + CO2 (R08648, EC 2.2.1.6). Catalysed by acetolactate synthase I/III small subunit: ilvN.
7. (S)-2-Aceto-2-hydroxybutanoate <=> (R)-3-Hydroxy-3-methyl-2-oxopentanoate (R05069, EC 1.1.1.86). Catalysed by ketol-acid reductoisomerase: ilvC.
8. (R)-3-Hydroxy-3-methyl-2-oxopentanoate <=> (R)-2,3-Dihydroxy-3-methylpentanoate. (R)-2,3-Dihydroxy-3-methylpentanoate + NADP+ <=> (R)-3-Hydroxy-3-methyl-2-oxopentanoate + NADPH + H+ (R05068, EC 1.1.1.86). Catalysed by ketol-acid reductoisomerase: ilvC.
9. (R)-2,3-Dihydroxy-3-methylpentanoate <=> (S)-3-Methyl-2-oxopentanoic acid. (R)-2,3-Dihydroxy-3-methylpentanoate <=> (S)-3-Methyl-2-oxopentanoic acid + H2O (R05070, EC 4.2.1.9). Catalysed by dihydroxy-acid dehydratase: ilvD.
10. (S)-3-Methyl-2-oxopentanoic acid <=> L-Isoleucine. Reaction R02199.

Histidine biosynthesis, PRPP => histidine (module M00026, complete in this genome):
1. 5-Phospho-alpha-D-ribose 1-diphosphate <=> 1-(5-Phospho-D-ribosyl)-ATP. 1-(5-Phospho-D-ribosyl)-ATP + Diphosphate <=> ATP + 5-Phospho-alpha-D-ribose 1-diphosphate (R01071, EC 2.4.2.17). Catalysed by ATP phosphoribosyltransferase: hisG (QWW98_03405).
2. 1-(5-Phospho-D-ribosyl)-ATP <=> Phosphoribosyl-AMP. Reaction R04035.
3. Phosphoribosyl-AMP <=> 5-(5-Phospho-D-ribosylaminoformimino)-1-(5-phosphoribosyl)-imidazole-4-carboxamide. Phosphoribosyl-AMP + H2O <=> 5-(5-Phospho-D-ribosylaminoformimino)-1-(5-phosphoribosyl)-imidazole-4-carboxamide (R04037, EC 3.5.4.19). Catalysed by phosphoribosyl-AMP cyclohydrolase: hisI (QWW98_04640).
4. 5-(5-Phospho-D-ribosylaminoformimino)-1-(5-phosphoribosyl)-imidazole-4-carboxamide <=> N-(5'-Phospho-D-1'-ribulosylformimino)-5-amino-1-(5''-phospho-D-ribosyl)-4-imidazolecarboxamide. Reaction R04640.
5. N-(5'-Phospho-D-1'-ribulosylformimino)-5-amino-1-(5''-phospho-D-ribosyl)-4-imidazolecarboxamide <=> D-erythro-1-(Imidazol-4-yl)glycerol 3-phosphate. N-(5'-Phospho-D-1'-ribulosylformimino)-5-amino-1-(5''-phospho-D-ribosyl)-4-imidazolecarboxamide + L-Glutamine <=> D-erythro-1-(Imidazol-4-yl)glycerol 3-phosphate + 1-(5'-Phosphoribosyl)-5-amino-4-imidazolecarboxamide + L-Glutamate (R04558, EC 4.3.2.10). Catalysed by imidazole glycerol-phosphate synthase subunit HisF: hisF (QWW98_04645); imidazole glycerol-phosphate synthase subunit HisH: hisH (QWW98_04665).
6. D-erythro-1-(Imidazol-4-yl)glycerol 3-phosphate <=> 3-(Imidazol-4-yl)-2-oxopropyl phosphate. D-erythro-1-(Imidazol-4-yl)glycerol 3-phosphate <=> 3-(Imidazol-4-yl)-2-oxopropyl phosphate + H2O (R03457, EC 4.2.1.19). Catalysed by imidazoleglycerol-phosphate dehydratase: hisB (QWW98_04680).
7. 3-(Imidazol-4-yl)-2-oxopropyl phosphate <=> L-Histidinol phosphate. Reaction R03243.
8. L-Histidinol phosphate <=> L-Histidinol. L-Histidinol phosphate + H2O <=> L-Histidinol + Orthophosphate (R03013, EC 3.1.3.15). Catalysed by histidinol-phosphatase: hisN (QWW98_06580).
9. L-Histidinol <=> L-Histidinal. L-Histidinol + NAD+ <=> L-Histidinal + NADH + H+ (R03012, EC 1.1.1.23). Catalysed by histidinol dehydrogenase: hisD (QWW98_04690).
10. L-Histidinal <=> L-Histidine. L-Histidinal + H2O + NAD+ <=> L-Histidine + NADH + H+ (R01163, EC 1.1.1.23). Catalysed by histidinol dehydrogenase: hisD.

C5 isoprenoid biosynthesis, non-mevalonate pathway (module M00096, complete in this genome):
1. D-Glyceraldehyde 3-phosphate + Pyruvate <=> 1-Deoxy-D-xylulose 5-phosphate. Pyruvate + D-Glyceraldehyde 3-phosphate <=> 1-Deoxy-D-xylulose 5-phosphate + CO2 (R05636, EC 2.2.1.7). Catalysed by 1-deoxy-D-xylulose-5-phosphate synthase: dxs (QWW98_02035).
2. 1-Deoxy-D-xylulose 5-phosphate <=> 2-C-Methyl-D-erythritol 4-phosphate. 2-C-Methyl-D-erythritol 4-phosphate + NADP+ <=> 1-Deoxy-D-xylulose 5-phosphate + NADPH + H+ (R05688, EC 1.1.1.267). Catalysed by 1-deoxy-D-xylulose-5-phosphate reductoisomerase: dxr (QWW98_01280).
3. 2-C-Methyl-D-erythritol 4-phosphate <=> 4-(Cytidine 5'-diphospho)-2-C-methyl-D-erythritol. 2-C-Methyl-D-erythritol 4-phosphate + CTP <=> 4-(Cytidine 5'-diphospho)-2-C-methyl-D-erythritol + Diphosphate (R05633, EC 2.7.7.60). Catalysed by 2-C-methyl-D-erythritol 4-phosphate cytidylyltransferase: ispD (QWW98_20985).
4. 4-(Cytidine 5'-diphospho)-2-C-methyl-D-erythritol <=> 2-Phospho-4-(cytidine 5'-diphospho)-2-C-methyl-D-erythritol. Reaction R05634.
5. 2-Phospho-4-(cytidine 5'-diphospho)-2-C-methyl-D-erythritol <=> 2-C-Methyl-D-erythritol 2,4-cyclodiphosphate. 2-Phospho-4-(cytidine 5'-diphospho)-2-C-methyl-D-erythritol <=> 2-C-Methyl-D-erythritol 2,4-cyclodiphosphate + CMP (R05637, EC 4.6.1.12). Catalysed by 2-C-methyl-D-erythritol 2,4-cyclodiphosphate synthase: ispF (QWW98_20990).
6. 2-C-Methyl-D-erythritol 2,4-cyclodiphosphate <=> 1-Hydroxy-2-methyl-2-butenyl 4-diphosphate. 2-C-Methyl-D-erythritol 2,4-cyclodiphosphate + 2 Reduced ferredoxin <=> 1-Hydroxy-2-methyl-2-butenyl 4-diphosphate + H2O + 2 Oxidized ferredoxin (R08689, EC 1.17.7.1). Catalysed by (E)-4-hydroxy-3-methylbut-2-enyl-diphosphate synthase: ispG (QWW98_01290). Alternatively: 1-Hydroxy-2-methyl-2-butenyl 4-diphosphate + H2O + Oxidized flavodoxin <=> 2-C-Methyl-D-erythritol 2,4-cyclodiphosphate + Reduced flavodoxin (R10859, EC 1.17.7.3). Catalysed by (E)-4-hydroxy-3-methylbut-2-enyl-diphosphate synthase: ispG.
7. 1-Hydroxy-2-methyl-2-butenyl 4-diphosphate <=> Isopentenyl diphosphate. Reaction R05884.
8. Isopentenyl diphosphate <=> Dimethylallyl diphosphate (R01123, EC 5.3.3.2). Catalysed by isopentenyl-diphosphate Delta-isomerase: idi (QWW98_07490).

Shikimate pathway, phosphoenolpyruvate + erythrose-4P => chorismate (module M00022, complete in this genome):
1. Phosphoenolpyruvate + D-Erythrose 4-phosphate <=> 2-Dehydro-3-deoxy-D-arabino-heptonate 7-phosphate. Phosphoenolpyruvate + D-Erythrose 4-phosphate + H2O <=> 2-Dehydro-3-deoxy-D-arabino-heptonate 7-phosphate + Orthophosphate (R01826, EC 2.5.1.54). Catalysed by 3-deoxy-7-phosphoheptulonate synthase: QWW98_05190.
2. 2-Dehydro-3-deoxy-D-arabino-heptonate 7-phosphate <=> 3-Dehydroquinate. 2-Dehydro-3-deoxy-D-arabino-heptonate 7-phosphate <=> 3-Dehydroquinate + Orthophosphate (R03083, EC 4.2.3.4). Catalysed by 3-dehydroquinate synthase: aroB (QWW98_02705).
3. 3-Dehydroquinate <=> 3-Dehydroshikimate. 3-Dehydroquinate <=> 3-Dehydroshikimate + H2O (R03084, EC 4.2.1.10). Catalysed by 3-dehydroquinate dehydratase II: aroQ (QWW98_15560).
4. 3-Dehydroshikimate <=> Shikimate. Reaction R02413.
5. Shikimate <=> Shikimate 3-phosphate. Reaction R02412.
6. Shikimate 3-phosphate <=> 5-O-(1-Carboxyvinyl)-3-phosphoshikimate. Phosphoenolpyruvate + Shikimate 3-phosphate <=> Orthophosphate + 5-O-(1-Carboxyvinyl)-3-phosphoshikimate (R03460, EC 2.5.1.19). Catalysed by 3-phosphoshikimate 1-carboxyvinyltransferase: aroA (QWW98_06870).
7. 5-O-(1-Carboxyvinyl)-3-phosphoshikimate <=> Chorismate. 5-O-(1-Carboxyvinyl)-3-phosphoshikimate <=> Chorismate + Orthophosphate (R01714, EC 4.2.3.5). Catalysed by chorismate synthase: aroC (QWW98_02695).

Glyoxylate cycle (module M00012, complete in this genome):
1. Acetyl-CoA + Oxaloacetate <=> Citrate. Reaction R00351.
2. Citrate <=> cis-Aconitate. Citrate <=> cis-Aconitate + H2O (R01325, EC 4.2.1.3). Catalysed by aconitate hydratase A / 2-methylisocitrate dehydratase: acnA (QWW98_03090).
3. cis-Aconitate <=> Isocitrate. Isocitrate <=> cis-Aconitate + H2O (R01900, EC 4.2.1.3). Catalysed by aconitate hydratase A / 2-methylisocitrate dehydratase: acnA.
4. Isocitrate <=> Glyoxylate. Isocitrate <=> Succinate + Glyoxylate (R00479, EC 4.1.3.1). Catalysed by isocitrate/methylisocitrate lyase: aceA (QWW98_09545).
5. Acetyl-CoA + Glyoxylate <=> (S)-Malate. (S)-Malate + CoA <=> Acetyl-CoA + H2O + Glyoxylate (R00472, EC 2.3.3.9). Catalysed by malate synthase: QWW98_03765.
6. (S)-Malate <=> Oxaloacetate. (S)-Malate + NAD+ <=> Oxaloacetate + NADH + H+ (R00342, EC 1.1.1.37). Catalysed by malate dehydrogenase: QWW98_02090.

dTDP-L-Rha biosynthesis, Glc-1P => dTDP-L-Rha (module M00793, complete in this genome):
1. D-Glucose 1-phosphate <=> dTDP-glucose. dTTP + D-Glucose 1-phosphate <=> Diphosphate + dTDP-glucose (R02328, EC 2.7.7.24). Catalysed by glucose-1-phosphate thymidylyltransferase: rfbA (QWW98_18925).
2. dTDP-glucose <=> dTDP-4-oxo-6-deoxy-D-glucose. dTDP-glucose <=> dTDP-4-oxo-6-deoxy-D-glucose + H2O (R06513, EC 4.2.1.46). Catalysed by dTDP-glucose 4,6-dehydratase: rfbB (QWW98_18930).
3. dTDP-4-oxo-6-deoxy-D-glucose <=> dTDP-4-dehydro-beta-L-rhamnose (R06514, EC 5.1.3.13). Catalysed by dTDP-4-dehydrorhamnose 3,5-epimerase: rfbC (QWW98_18920), rfbC (QWW98_25110).
4. dTDP-4-dehydro-beta-L-rhamnose <=> dTDP-L-rhamnose. dTDP-L-rhamnose + NADP+ <=> dTDP-4-dehydro-beta-L-rhamnose + NADPH + H+ (R02777, EC 1.1.1.133). Catalysed by dTDP-4-dehydrorhamnose reductase: rfbD (QWW98_07025).

Leucine biosynthesis, 2-oxoisovalerate => 2-oxoisocaproate (module M00432, complete in this genome):
1. 3-Methyl-2-oxobutanoic acid + Acetyl-CoA <=> alpha-Isopropylmalate. alpha-Isopropylmalate + CoA <=> Acetyl-CoA + 3-Methyl-2-oxobutanoic acid + H2O (R01213, EC 2.3.3.13). Catalysed by 2-isopropylmalate synthase: leuA (QWW98_20040).
2. alpha-Isopropylmalate <=> (2R,3S)-3-Isopropylmalate. alpha-Isopropylmalate <=> 2-Isopropylmaleate + H2O (R03968, EC 4.2.1.33). Catalysed by 3-isopropylmalate/(R)-2-methylmalate dehydratase large subunit: leuC (QWW98_06040); 3-isopropylmalate/(R)-2-methylmalate dehydratase small subunit: leuD (QWW98_06035). Then: (2R,3S)-3-Isopropylmalate <=> 2-Isopropylmaleate + H2O (R04001, EC 4.2.1.33). Catalysed by 3-isopropylmalate/(R)-2-methylmalate dehydratase large subunit: leuC; 3-isopropylmalate/(R)-2-methylmalate dehydratase small subunit: leuD.
3. (2R,3S)-3-Isopropylmalate => 4-Methyl-2-oxopentanoate. Reaction R04426 then R01652.

Siroheme biosynthesis, glutamyl-tRNA => siroheme (module M00846, partly present):
1. L-Glutamyl-tRNA(Glu) <=> (S)-4-Amino-5-oxopentanoate. Reaction R04109.
2. (S)-4-Amino-5-oxopentanoate <=> 5-Aminolevulinate. 5-Aminolevulinate <=> (S)-4-Amino-5-oxopentanoate (R02272, EC 5.4.3.8). Catalysed by glutamate-1-semialdehyde 2,1-aminomutase: hemL (QWW98_08995).
3. 5-Aminolevulinate <=> Porphobilinogen. 2 5-Aminolevulinate <=> Porphobilinogen + 2 H2O (R00036, EC 4.2.1.24). Catalysed by porphobilinogen synthase: hemB (QWW98_09050).
4. Porphobilinogen <=> Hydroxymethylbilane. 4 Porphobilinogen + H2O <=> Hydroxymethylbilane + 4 Ammonia (R00084, EC 2.5.1.61). Catalysed by hydroxymethylbilane synthase: hemC (QWW98_09060).
5. Hydroxymethylbilane <=> Uroporphyrinogen III. Reaction R03165.
6. Uroporphyrinogen III <=> Precorrin 2. 2 S-Adenosyl-L-methionine + Uroporphyrinogen III <=> 2 S-Adenosyl-L-homocysteine + Precorrin 2 (R03194, EC 2.1.1.107). Catalysed by uroporphyrin-III C-methyltransferase / precorrin-2 dehydrogenase / sirohydrochlorin ferrochelatase: cobA (QWW98_01345).
7. Precorrin 2 <=> Sirohydrochlorin. Precorrin 2 + NAD+ <=> Sirohydrochlorin + NADH + H+ (R03947, EC 1.3.1.76). Catalysed by uroporphyrin-III C-methyltransferase / precorrin-2 dehydrogenase / sirohydrochlorin ferrochelatase: cobA.
8. Sirohydrochlorin <=> Siroheme. Siroheme + 2 H+ <=> Fe2+ + Sirohydrochlorin (R02864, EC 4.99.1.4). Catalysed by uroporphyrin-III C-methyltransferase / precorrin-2 dehydrogenase / sirohydrochlorin ferrochelatase: cobA.

Heme biosynthesis, plants and bacteria, glutamate => heme (module M00121, partly present):
1. L-Glutamate <=> L-Glutamyl-tRNA(Glu). tRNA(Glu) + L-Glutamate + ATP <=> L-Glutamyl-tRNA(Glu) + Diphosphate + AMP (R05578, EC 6.1.1.17). Catalysed by glutamyl-tRNA synthetase: gltX (QWW98_06070), gluQRS (QWW98_19260).
2. L-Glutamyl-tRNA(Glu) <=> (S)-4-Amino-5-oxopentanoate. Reaction R04109.
3. (S)-4-Amino-5-oxopentanoate <=> 5-Aminolevulinate. Reaction R02272 (hemL), as in step 2 of module M00846.
4. 5-Aminolevulinate <=> Porphobilinogen. Reaction R00036 (hemB), as in step 3 of module M00846.
5. Porphobilinogen <=> Hydroxymethylbilane. Reaction R00084 (hemC), as in step 4 of module M00846.
6. Hydroxymethylbilane <=> Uroporphyrinogen III. Reaction R03165.
7. Uroporphyrinogen III <=> Coproporphyrinogen III. Uroporphyrinogen III <=> Coproporphyrinogen III + 4 CO2 (R03197, EC 4.1.1.37). Catalysed by uroporphyrinogen decarboxylase: hemE (QWW98_02075).
8. Coproporphyrinogen III <=> Protoporphyrinogen IX. Reaction R03220 or R06895.
9. Protoporphyrinogen IX => Protoporphyrin. Reaction R03222 or R09489 or R12605.
10. Protoporphyrin <=> Heme. Reaction R00310.

Trehalose biosynthesis, D-glucose-1P => trehalose (module M00565, partly present):
1. D-Glucose 1-phosphate <=> ADP-glucose. ATP + D-Glucose 1-phosphate <=> Diphosphate + ADP-glucose (R00948, EC 2.7.7.27). Catalysed by glucose-1-phosphate adenylyltransferase: glgC (QWW98_26355).
2. ADP-glucose <=> Amylose. Reaction R02421.
3. Amylose <=> Starch (R02110, EC 2.4.1.18). Catalysed by 1,4-alpha-glucan branching enzyme: glgB (QWW98_00065).
4. Starch <=> Maltodextrin. Starch + n H2O <=> (n+1) Maltodextrin (R11261, EC 3.2.1.68). Catalysed by isoamylase: glgX (QWW98_04845), glgX (QWW98_06300).
5. Maltodextrin <=> 1-alpha-D-[(1->4)-alpha-D-Glucosyl](n-1)-alpha-D-glucopyranoside (R01824, EC 5.4.99.15). Catalysed by (1->4)-alpha-D-glucan 1-alpha-D-glucosylmutase: treY (QWW98_04850).
6. 1-alpha-D-[(1->4)-alpha-D-Glucosyl](n-1)-alpha-D-glucopyranoside <=> alpha,alpha-Trehalose. 1-alpha-D-[(1->4)-alpha-D-Glucosyl](n-1)-alpha-D-glucopyranoside + H2O <=> alpha,alpha-Trehalose + Maltodextrin (R11256, EC 3.2.1.141). Catalysed by maltooligosyltrehalose trehalohydrolase: treZ (QWW98_04940).

Ergothioneine biosynthesis, bacteria, histidine => ergothioneine (module M01062, partly present):
1. L-Glutamate + L-Cysteine => gamma-L-Glutamyl-L-cysteine. ATP + L-Glutamate + L-Cysteine <=> ADP + Orthophosphate + gamma-L-Glutamyl-L-cysteine (R00894, EC 6.3.2.2). Catalysed by glutamate---cysteine ligase: egtA (QWW98_24885).
2. New starting compound: L-Histidine => Hercynine. L-Histidine + 3 S-Adenosyl-L-methionine + H+ <=> Hercynine + 3 S-Adenosyl-L-homocysteine (R01169, EC 2.1.1.44). Catalysed by L-histidine Nalpha-methyltransferase: egtD (QWW98_24900).
3. gamma-L-Glutamyl-L-cysteine + Hercynine => gamma-L-Glutamyl-S-(hercyn-2-yl)-L-cysteine S-oxide. Hercynine + gamma-L-Glutamyl-L-cysteine + Oxygen <=> gamma-L-Glutamyl-S-(hercyn-2-yl)-L-cysteine S-oxide + H2O (R11013, EC 1.14.99.50). Catalysed by gamma-glutamyl hercynylcysteine S-oxide synthase: egtB (QWW98_24890).
4. gamma-L-Glutamyl-S-(hercyn-2-yl)-L-cysteine S-oxide => S-(Hercyn-2-yl)-L-cysteine S-oxide. gamma-L-Glutamyl-S-(hercyn-2-yl)-L-cysteine S-oxide + H2O <=> S-(Hercyn-2-yl)-L-cysteine S-oxide + L-Glutamate (R11021, EC 3.5.1.118). Catalysed by gamma-glutamyl hercynylcysteine S-oxide hydrolase: egtC (QWW98_24895).
5. S-(Hercyn-2-yl)-L-cysteine S-oxide => Ergothioneine. Reaction R11023.

Ornithine-ammonia cycle (module M00978, partly present):
1. Ammonia <=> L-Glutamine. Reaction R00253.
2. L-Glutamine <=> Carbamoyl phosphate. 2 ATP + L-Glutamine + HCO3- + H2O <=> 2 ADP + Orthophosphate + L-Glutamate + Carbamoyl phosphate (R00575, EC 6.3.5.5). Catalysed by carbamoyl-phosphate synthase large subunit: carB (QWW98_02785); carbamoyl-phosphate synthase small subunit: carA (QWW98_02780).
3. Carbamoyl phosphate <=> L-Citrulline. Carbamoyl phosphate + L-Ornithine <=> Orthophosphate + L-Citrulline (R01398, EC 2.1.3.3). Catalysed by ornithine carbamoyltransferase: argF (QWW98_04005).
4. L-Citrulline <=> N-(L-Arginino)succinate. Reaction R01954.
5. N-(L-Arginino)succinate <=> L-Arginine. N-(L-Arginino)succinate <=> Fumarate + L-Arginine (R01086, EC 4.3.2.1). Catalysed by argininosuccinate lyase: argH (QWW98_03990).
6. L-Arginine <=> CO2 + Ammonia. Reaction R13308.

Phenylalanine biosynthesis, chorismate => phenylpyruvate => phenylalanine (module M00024, partly present):
1. Chorismate <=> Prephenate (R01715, EC 5.4.99.5). Catalysed by chorismate mutase: QWW98_04860, QWW98_27650.
2. Prephenate <=> Phenylpyruvate. Prephenate <=> Phenylpyruvate + H2O + CO2 (R01373, EC 4.2.1.51). Catalysed by prephenate dehydratase: pheA (QWW98_18350).
3. Phenylpyruvate <=> L-Phenylalanine. Reaction R00694.

Further reactions:
- 3-Oxo-OPC8-CoA <=> OPC6-CoA. OPC6-CoA + Acetyl-CoA <=> CoA + 3-Oxo-OPC8-CoA (R07891, EC 2.3.1.16). Catalysed by acetyl-CoA acyltransferase: QWW98_27875.
- 3-Oxo-OPC6-CoA <=> OPC4-CoA. OPC4-CoA + Acetyl-CoA <=> CoA + 3-Oxo-OPC6-CoA (R07895, EC 2.3.1.16). Catalysed by acetyl-CoA acyltransferase: QWW98_27875.
- 3-Oxo-OPC4-CoA <=> (+)-7-Isojasmonic acid CoA. (+)-7-Isojasmonic acid CoA + Acetyl-CoA <=> CoA + 3-Oxo-OPC4-CoA (R07899, EC 2.3.1.16). Catalysed by acetyl-CoA acyltransferase: QWW98_27875.
- 15-cis-Phytoene <=> all-trans-Phytofluene. 15-cis-Phytoene + Acceptor <=> all-trans-Phytofluene + Reduced acceptor (R09692, EC 1.3.99.28, 1.3.99.29, 1.3.99.31). Catalysed by phytoene desaturase: crtI (QWW98_05165).
- all-trans-Phytofluene <=> all-trans-zeta-Carotene. all-trans-Phytofluene + Acceptor <=> all-trans-zeta-Carotene + Reduced acceptor (R04787, EC 1.3.99.28, 1.3.99.29, 1.3.99.31). Catalysed by phytoene desaturase: crtI.
- all-trans-zeta-Carotene <=> all-trans-Neurosporene. all-trans-zeta-Carotene + Reduced acceptor + Oxygen <=> all-trans-Neurosporene + 2 H2O + Acceptor (R04798, EC 1.3.99.26, 1.3.99.28, 1.3.99.31). Catalysed by phytoene desaturase: crtI.
- all-trans-Neurosporene <=> Lycopene. all-trans-Neurosporene + Reduced acceptor + Oxygen <=> Lycopene + Acceptor + 2 H2O (R04800, EC 1.3.99.26, 1.3.99.31). Catalysed by phytoene desaturase: crtI.
- Acetyl-CoA <=> Acetoacetyl-CoA. 2 Acetyl-CoA <=> CoA + Acetoacetyl-CoA (R00238, EC 2.3.1.16, 2.3.1.9). Catalysed by acetyl-CoA C-acetyltransferase: QWW98_16825; acetyl-CoA acyltransferase: QWW98_27875.
- Chorismate <=> Isochorismate (R01717, EC 5.4.4.2). Catalysed by isochorismate synthase: QWW98_22215.
- Isochorismate <=> 2-Succinyl-5-enolpyruvyl-6-hydroxy-3-cyclohexene-1-carboxylate. Isochorismate + 2-Oxoglutarate <=> 2-Succinyl-5-enolpyruvyl-6-hydroxy-3-cyclohexene-1-carboxylate + CO2 (R08165, EC 2.2.1.9). Catalysed by 2-succinyl-5-enolpyruvyl-6-hydroxy-3-cyclohexene-1-carboxylate synthase: menD (QWW98_08825).
- 2-Succinylbenzoate <=> 2-Succinylbenzoyl-CoA. ATP + 2-Succinylbenzoate + CoA <=> AMP + Diphosphate + 2-Succinylbenzoyl-CoA (R04030, EC 6.2.1.26). Catalysed by o-succinylbenzoate---CoA ligase: menE (QWW98_08915).
- Hydrogen peroxide <=> Oxygen. 2 Hydrogen peroxide <=> Oxygen + 2 H2O (R00009, EC 1.11.1.6). Catalysed by catalase: QWW98_17020.
- Glycine <=> L-Serine. 5,10-Methylenetetrahydrofolate + Glycine + H2O <=> Tetrahydrofolate + L-Serine (R00945, EC 2.1.2.1). Catalysed by glycine hydroxymethyltransferase: glyA (QWW98_25650).
- Glycine <=> Ammonia. Glycine + Tetrahydrofolate + NAD+ <=> 5,10-Methylenetetrahydrofolate + Ammonia + CO2 + NADH + H+ (R01221, EC 1.4.1.27). Catalysed by glycine cleavage system P protein (glycine dehydrogenase): gcvP (QWW98_03780); dihydrolipoyl dehydrogenase: lpdA (QWW98_09640), lpdA (QWW98_12290); glycine cleavage system T protein (aminomethyltransferase): gcvT (QWW98_05345); glycine cleavage system H protein: gcvH (QWW98_03805).
- 2,5-Diamino-6-(5-phospho-D-ribosylamino)pyrimidin-4(3H)-one <=> 5-Amino-6-(5'-phosphoribosylamino)uracil. 2,5-Diamino-6-(5-phospho-D-ribosylamino)pyrimidin-4(3H)-one + H2O <=> 5-Amino-6-(5'-phosphoribosylamino)uracil + Ammonia (R03459, EC 3.5.4.26). Catalysed by diaminohydroxyphosphoribosylaminopyrimidine deaminase / 5-amino-6-(5-phosphoribosylamino)uracil reductase: ribD (QWW98_02865).
- 5-Amino-6-(5'-phosphoribosylamino)uracil <=> 5-Amino-6-(5'-phospho-D-ribitylamino)uracil. 5-Amino-6-(5'-phospho-D-ribitylamino)uracil + NADP+ <=> 5-Amino-6-(5'-phosphoribosylamino)uracil + NADPH + H+ (R03458, EC 1.1.1.193). Catalysed by diaminohydroxyphosphoribosylaminopyrimidine deaminase / 5-amino-6-(5-phosphoribosylamino)uracil reductase: ribD.
- 5-Amino-6-(1-D-ribitylamino)uracil + L-3,4-Dihydroxybutan-2-one 4-phosphate <=> 6,7-Dimethyl-8-(D-ribityl)lumazine. 5-Amino-6-(1-D-ribitylamino)uracil + L-3,4-Dihydroxybutan-2-one 4-phosphate <=> 6,7-Dimethyl-8-(D-ribityl)lumazine + 2 H2O + Orthophosphate (R04457, EC 2.5.1.78). Catalysed by 6,7-dimethyl-8-ribityllumazine synthase: ribH (QWW98_02880).
- D-Fructose 6-phosphate <=> D-Mannose 6-phosphate. D-Mannose 6-phosphate <=> D-Fructose 6-phosphate (R00772, EC 5.3.1.8). Catalysed by mannose-6-phosphate isomerase: manA (QWW98_06965), manA (QWW98_11020).
- D-Mannose 6-phosphate <=> D-Mannose 1-phosphate (R01818, EC 5.4.2.8). Catalysed by phosphomannomutase: QWW98_06975.
- Anthraniloyl-CoA <=> 2-Methylquinolin-4-ol. Anthraniloyl-CoA + 2 Malonyl-CoA <=> 2-Methylquinolin-4-ol + 3 CO2 + 3 CoA (R12049, EC 2.3.1.-). Catalysed by acyl carrier protein: acpM (QWW98_05605).
- Indoleglycerol phosphate <=> Indole. Indoleglycerol phosphate <=> Indole + D-Glyceraldehyde 3-phosphate (R02340, EC 4.2.1.20). Catalysed by tryptophan synthase alpha chain: trpA (QWW98_04580); tryptophan synthase beta chain: trpB (QWW98_04585).
- L-Methionine <=> S-Adenosyl-L-methionine. Orthophosphate + Diphosphate + S-Adenosyl-L-methionine <=> ATP + L-Methionine + H2O (R00177, EC 2.5.1.6). Catalysed by S-adenosylmethionine synthetase: metK (QWW98_02815).
- (2S,4S)-4-Hydroxy-2,3,4,5-tetrahydrodipicolinate <=> 2,3,4,5-Tetrahydrodipicolinate. 2,3,4,5-Tetrahydrodipicolinate + NAD+ + H2O <=> (2S,4S)-4-Hydroxy-2,3,4,5-tetrahydrodipicolinate + NADH + H+ (R04198, EC 1.17.1.8). Catalysed by 4-hydroxy-tetrahydrodipicolinate reductase: dapB (QWW98_01510).
- (2S,4S)-4-Hydroxy-2,3,4,5-tetrahydrodipicolinate <=> 2,3,4,5-Tetrahydrodipicolinate. 2,3,4,5-Tetrahydrodipicolinate + NADP+ + H2O <=> (2S,4S)-4-Hydroxy-2,3,4,5-tetrahydrodipicolinate + NADPH + H+ (R04199, EC 1.17.1.8). Catalysed by 4-hydroxy-tetrahydrodipicolinate reductase: dapB.
- LL-2,6-Diaminoheptanedioate <=> meso-2,6-Diaminoheptanedioate (R02735, EC 5.1.1.7). Catalysed by diaminopimelate epimerase: dapF (QWW98_01730).
- meso-2,6-Diaminoheptanedioate <=> L-Lysine. meso-2,6-Diaminoheptanedioate <=> L-Lysine + CO2 (R00451, EC 4.1.1.20). Catalysed by diaminopimelate decarboxylase: lysA (QWW98_28055).
- 1-(2-Carboxyphenylamino)-1-deoxy-D-ribulose 5-phosphate <=> Indoleglycerol phosphate. 1-(2-Carboxyphenylamino)-1-deoxy-D-ribulose 5-phosphate <=> Indoleglycerol phosphate + CO2 + H2O (R03508, EC 4.1.1.48). Catalysed by indole-3-glycerol phosphate synthase: trpC (QWW98_04590).
- Indoleglycerol phosphate <=> L-Tryptophan. L-Serine + Indoleglycerol phosphate <=> L-Tryptophan + D-Glyceraldehyde 3-phosphate + H2O (R02722, EC 4.2.1.20). Catalysed by tryptophan synthase alpha chain: trpA; tryptophan synthase beta chain: trpB.
- 3-Methyl-2-oxobutanoic acid <=> 2-Dehydropantoate. 5,10-Methylenetetrahydrofolate + 3-Methyl-2-oxobutanoic acid + H2O <=> Tetrahydrofolate + 2-Dehydropantoate (R01226, EC 2.1.2.11). Catalysed by 3-methyl-2-oxobutanoate hydroxymethyltransferase: panB (QWW98_05450).
- (R)-Pantoate + beta-Alanine <=> Pantothenate. ATP + (R)-Pantoate + beta-Alanine <=> AMP + Diphosphate + Pantothenate (R02473, EC 6.3.2.1). Catalysed by pantoate--beta-alanine ligase: panC (QWW98_20850).
- L-Homoserine <=> O-Phospho-L-homoserine. ATP + L-Homoserine <=> ADP + O-Phospho-L-homoserine (R01771, EC 2.7.1.39). Catalysed by homoserine kinase: thrB (QWW98_28070).
- O-Phospho-L-homoserine <=> L-Threonine. O-Phospho-L-homoserine + H2O <=> L-Threonine + Orthophosphate (R01466, EC 4.2.3.1). Catalysed by threonine synthase: thrC (QWW98_28065).
- L-Arogenate <=> L-Phenylalanine. L-Arogenate <=> L-Phenylalanine + H2O + CO2 (R00691, EC 4.2.1.51). Catalysed by prephenate dehydratase: pheA.
- Ultra-long-chain mono-unsaturated 3-oxo-fatty acyl-[acyl-carrier protein] <=> Ultra-long-chain mono-unsaturated (3R)-3-hydroxyacyl-[acyl-carrier protein]. Ultra-long-chain mono-unsaturated (3R)-3-hydroxyacyl-[acyl-carrier protein] + NADP+ <=> Ultra-long-chain mono-unsaturated 3-oxo-fatty acyl-[acyl-carrier protein] + NADPH + H+ (R13267, EC 1.1.1.-). Catalysed by meromycolic acid 3-oxoacyl-[acyl-carrier protein] reductase: fabG1 (QWW98_03120).
- Ultra-long-chain mono-unsaturated (3R)-3-hydroxyacyl-[acyl-carrier protein] <=> Ultra-long-chain mono-unsaturated trans-2-enoyl-[acyl-carrier protein]. Ultra-long-chain mono-unsaturated (3R)-3-hydroxyacyl-[acyl-carrier protein] <=> Ultra-long-chain mono-unsaturated trans-2-enoyl-[acyl-carrier protein] + H2O (R13268, EC 4.2.1.-). Catalysed by meromycolic acid (3R)-3-hydroxyacyl-[acyl-carrier protein] dehydratase HadA: hadA (QWW98_08765); meromycolic acid (3R)-3-hydroxyacyl-[acyl-carrier protein] dehydratase HadB: hadB (QWW98_08760).
- Ultra-long-chain mono-unsaturated trans-2-enoyl-[acyl-carrier protein] <=> Ultra-long-chain mono-unsaturated acyl-[acyl-carrier protein]. Ultra-long-chain mono-unsaturated acyl-[acyl-carrier protein] + NAD+ <=> Ultra-long-chain mono-unsaturated trans-2-enoyl-[acyl-carrier protein] + NADH + H+ (R13269, EC 1.3.1.118). Catalysed by meromycolic acid enoyl-[acyl-carrier protein] reductase: inhA (QWW98_03125).
